# Fatty acid degradation - Stenotrophomonas maltophilia D457
KEGG pathway smz00071
Organism: Stenotrophomonas maltophilia D457 (Prokaryotes > Bacteria > other Gammaproteobacteria > Stenotrophomonas)
Derived from the reference map by orthology, which does not show that the pathway is active here.
Class: Metabolism > Lipid metabolism

beta-Oxidation (module M00087, complete in this genome):
1) Palmitoyl-CoA => trans-Hexadec-2-enoyl-CoA. Palmitoyl-CoA + FAD <=> trans-Hexadec-2-enoyl-CoA + FADH2 (R01279, EC 1.3.99.-). Catalysed by acyl-CoA dehydrogenase: fadE (SMD_3216).
2) trans-Hexadec-2-enoyl-CoA <=> (S)-3-Hydroxyhexadecanoyl-CoA. (S)-3-Hydroxyhexadecanoyl-CoA <=> trans-Hexadec-2-enoyl-CoA + H2O (R04738, EC 4.2.1.17). Catalysed by 3-hydroxyacyl-CoA dehydrogenase / enoyl-CoA hydratase / 3-hydroxybutyryl-CoA epimerase: SMD_3133.
3) (S)-3-Hydroxyhexadecanoyl-CoA <=> 3-Oxopalmitoyl-CoA. (S)-3-Hydroxyhexadecanoyl-CoA + NAD+ <=> 3-Oxopalmitoyl-CoA + NADH + H+ (R04737, EC 1.1.1.35). Catalysed by 3-hydroxyacyl-CoA dehydrogenase / enoyl-CoA hydratase / 3-hydroxybutyryl-CoA epimerase: SMD_3133; 3-hydroxyacyl-CoA dehydrogenase: SMD_1847.
4) 3-Oxopalmitoyl-CoA <=> Tetradecanoyl-CoA + Acetyl-CoA. Tetradecanoyl-CoA + Acetyl-CoA <=> CoA + 3-Oxopalmitoyl-CoA (R03991, EC 2.3.1.16). Catalysed by acetyl-CoA acyltransferase: SMD_1846.
5) Tetradecanoyl-CoA => trans-Tetradec-2-enoyl-CoA. Tetradecanoyl-CoA + FAD <=> trans-Tetradec-2-enoyl-CoA + FADH2 (R03990, EC 1.3.99.-). Catalysed by acyl-CoA dehydrogenase: fadE.
6) trans-Tetradec-2-enoyl-CoA <=> (S)-3-Hydroxytetradecanoyl-CoA. (S)-3-Hydroxytetradecanoyl-CoA <=> trans-Tetradec-2-enoyl-CoA + H2O (R04740, EC 4.2.1.17). Catalysed by 3-hydroxyacyl-CoA dehydrogenase / enoyl-CoA hydratase / 3-hydroxybutyryl-CoA epimerase: SMD_3133.
7) (S)-3-Hydroxytetradecanoyl-CoA <=> 3-Oxotetradecanoyl-CoA. (S)-3-Hydroxytetradecanoyl-CoA + NAD+ <=> 3-Oxotetradecanoyl-CoA + NADH (R04739, EC 1.1.1.35). Catalysed by 3-hydroxyacyl-CoA dehydrogenase / enoyl-CoA hydratase / 3-hydroxybutyryl-CoA epimerase: SMD_3133; 3-hydroxyacyl-CoA dehydrogenase: SMD_1847.
8) 3-Oxotetradecanoyl-CoA <=> Lauroyl-CoA + Acetyl-CoA. Lauroyl-CoA + Acetyl-CoA <=> CoA + 3-Oxotetradecanoyl-CoA (R03858, EC 2.3.1.16). Catalysed by acetyl-CoA acyltransferase: SMD_1846.
9) Lauroyl-CoA => 2-trans-Dodecenoyl-CoA. Lauroyl-CoA + FAD <=> 2-trans-Dodecenoyl-CoA + FADH2 (R03857, EC 1.3.99.-). Catalysed by acyl-CoA dehydrogenase: fadE.
10) 2-trans-Dodecenoyl-CoA <=> (S)-3-Hydroxydodecanoyl-CoA. (S)-3-Hydroxydodecanoyl-CoA <=> 2-trans-Dodecenoyl-CoA + H2O (R04170, EC 4.2.1.17). Catalysed by 3-hydroxyacyl-CoA dehydrogenase / enoyl-CoA hydratase / 3-hydroxybutyryl-CoA epimerase: SMD_3133.
11) (S)-3-Hydroxydodecanoyl-CoA <=> 3-Oxododecanoyl-CoA. (S)-3-Hydroxydodecanoyl-CoA + NAD+ <=> 3-Oxododecanoyl-CoA + NADH + H+ (R04741, EC 1.1.1.35). Catalysed by 3-hydroxyacyl-CoA dehydrogenase / enoyl-CoA hydratase / 3-hydroxybutyryl-CoA epimerase: SMD_3133; 3-hydroxyacyl-CoA dehydrogenase: SMD_1847.
12) 3-Oxododecanoyl-CoA <=> Decanoyl-CoA + Acetyl-CoA. Decanoyl-CoA + Acetyl-CoA <=> CoA + 3-Oxododecanoyl-CoA (R04742, EC 2.3.1.16). Catalysed by acetyl-CoA acyltransferase: SMD_1846.
13) Decanoyl-CoA => trans-Dec-2-enoyl-CoA. Decanoyl-CoA + FAD <=> trans-Dec-2-enoyl-CoA + FADH2 (R04754, EC 1.3.99.-). Catalysed by acyl-CoA dehydrogenase: fadE.
14) trans-Dec-2-enoyl-CoA <=> (S)-Hydroxydecanoyl-CoA. (S)-Hydroxydecanoyl-CoA <=> trans-Dec-2-enoyl-CoA + H2O (R04744, EC 4.2.1.17). Catalysed by 3-hydroxyacyl-CoA dehydrogenase / enoyl-CoA hydratase / 3-hydroxybutyryl-CoA epimerase: SMD_3133.
15) (S)-Hydroxydecanoyl-CoA <=> 3-Oxodecanoyl-CoA. (S)-Hydroxydecanoyl-CoA + NAD+ <=> 3-Oxodecanoyl-CoA + NADH + H+ (R04743, EC 1.1.1.35). Catalysed by 3-hydroxyacyl-CoA dehydrogenase: SMD_1847.
16) 3-Oxodecanoyl-CoA <=> Octanoyl-CoA + Acetyl-CoA. Octanoyl-CoA + Acetyl-CoA <=> CoA + 3-Oxodecanoyl-CoA (R03778, EC 2.3.1.16). Catalysed by acetyl-CoA acyltransferase: SMD_1846.
17) Octanoyl-CoA => trans-Oct-2-enoyl-CoA. Octanoyl-CoA + FAD <=> trans-Oct-2-enoyl-CoA + FADH2 (R03777, EC 1.3.99.-). Catalysed by acyl-CoA dehydrogenase: fadE.
18) trans-Oct-2-enoyl-CoA <=> (S)-3-Hydroxyoctanoyl-CoA. (S)-3-Hydroxyoctanoyl-CoA <=> trans-Oct-2-enoyl-CoA + H2O (R04746, EC 4.2.1.17). Catalysed by 3-hydroxyacyl-CoA dehydrogenase / enoyl-CoA hydratase / 3-hydroxybutyryl-CoA epimerase: SMD_3133.
19) (S)-3-Hydroxyoctanoyl-CoA <=> 3-Oxooctanoyl-CoA. (S)-3-Hydroxyoctanoyl-CoA + NAD+ <=> 3-Oxooctanoyl-CoA + NADH + H+ (R04745, EC 1.1.1.35). Catalysed by 3-hydroxyacyl-CoA dehydrogenase / enoyl-CoA hydratase / 3-hydroxybutyryl-CoA epimerase: SMD_3133; 3-hydroxyacyl-CoA dehydrogenase: SMD_1847.
20) 3-Oxooctanoyl-CoA <=> Hexanoyl-CoA + Acetyl-CoA. Hexanoyl-CoA + Acetyl-CoA <=> CoA + 3-Oxooctanoyl-CoA (R04747, EC 2.3.1.16). Catalysed by acetyl-CoA acyltransferase: SMD_1846.
21) Hexanoyl-CoA => trans-Hex-2-enoyl-CoA. Hexanoyl-CoA + FAD <=> trans-Hex-2-enoyl-CoA + FADH2 (R04751, EC 1.3.99.-). Catalysed by acyl-CoA dehydrogenase: fadE.
22) trans-Hex-2-enoyl-CoA <=> (S)-Hydroxyhexanoyl-CoA. (S)-Hydroxyhexanoyl-CoA <=> trans-Hex-2-enoyl-CoA + H2O (R04749, EC 4.2.1.17). Catalysed by 3-hydroxyacyl-CoA dehydrogenase / enoyl-CoA hydratase / 3-hydroxybutyryl-CoA epimerase: SMD_3133.
23) (S)-Hydroxyhexanoyl-CoA <=> 3-Oxohexanoyl-CoA. (S)-Hydroxyhexanoyl-CoA + NAD+ <=> 3-Oxohexanoyl-CoA + NADH + H+ (R04748, EC 1.1.1.35). Catalysed by 3-hydroxyacyl-CoA dehydrogenase / enoyl-CoA hydratase / 3-hydroxybutyryl-CoA epimerase: SMD_3133; 3-hydroxyacyl-CoA dehydrogenase: SMD_1847.
24) 3-Oxohexanoyl-CoA <=> Butanoyl-CoA + Acetyl-CoA. Acetyl-CoA + Butanoyl-CoA <=> CoA + 3-Oxohexanoyl-CoA (R01177, EC 2.3.1.16, 2.3.1.9). Catalysed by acetyl-CoA C-acetyltransferase: SMD_0118, SMD_3106; acetyl-CoA acyltransferase: SMD_1846.
25) Butanoyl-CoA => Crotonoyl-CoA. Butanoyl-CoA + FAD <=> FADH2 + Crotonoyl-CoA (R01175, EC 1.3.99.-). Catalysed by acyl-CoA dehydrogenase: fadE.
26) Crotonoyl-CoA <=> (S)-3-Hydroxybutanoyl-CoA. (S)-3-Hydroxybutanoyl-CoA <=> Crotonoyl-CoA + H2O (R03026, EC 4.2.1.17). Catalysed by 3-hydroxyacyl-CoA dehydrogenase / enoyl-CoA hydratase / 3-hydroxybutyryl-CoA epimerase: SMD_3133.
27) (S)-3-Hydroxybutanoyl-CoA <=> Acetoacetyl-CoA. (S)-3-Hydroxybutanoyl-CoA + NAD+ <=> Acetoacetyl-CoA + NADH + H+ (R01975, EC 1.1.1.35). Catalysed by 3-hydroxyacyl-CoA dehydrogenase / enoyl-CoA hydratase / 3-hydroxybutyryl-CoA epimerase: SMD_3133; 3-hydroxyacyl-CoA dehydrogenase: SMD_1847.
28) Acetoacetyl-CoA <=> Acetyl-CoA. 2 Acetyl-CoA <=> CoA + Acetoacetyl-CoA (R00238, EC 2.3.1.16, 2.3.1.9). Catalysed by acetyl-CoA C-acetyltransferase: SMD_0118, SMD_3106; acetyl-CoA acyltransferase: SMD_1846.

Further reactions:
- Hexadecanoic acid <=> Palmitoyl-CoA. ATP + Hexadecanoic acid + CoA <=> AMP + Palmitoyl-CoA + Diphosphate (R01280, EC 6.2.1.3). Catalysed by long-chain-fatty-acid---CoA ligase: fadD (SMD_2017).
- (S)-3-Hydroxybutanoyl-CoA <=> (R)-3-Hydroxybutanoyl-CoA (R03276, EC 5.1.2.3). Catalysed by 3-hydroxyacyl-CoA dehydrogenase / enoyl-CoA hydratase / 3-hydroxybutyryl-CoA epimerase: SMD_3133.
- Glutaryl-CoA => Crotonoyl-CoA. Glutaryl-CoA + FAD <=> FADH2 + Crotonoyl-CoA + CO2 (R02487, EC 1.3.8.6). Catalysed by glutaryl-CoA dehydrogenase: GCDH (SMD_0170).
- Primary alcohol <=> Aldehyde. Primary alcohol + NAD+ <=> Aldehyde + NADH + H+ (R00623, EC 1.1.1.1). Catalysed by S-(hydroxymethyl)glutathione dehydrogenase / alcohol dehydrogenase: adhC (SMD_3577); alcohol dehydrogenase, propanol-preferring: SMD_0025.

Modules complete in this genome:
- beta-Oxidation, acyl-CoA synthesis (M00086)
- beta-Oxidation (M00087)
